Reactions with no subsystem in Aggregatibacter aphrophilus (strain NJ8700) (part 3 of 4)
Subsystem of Path2Models BMID000000140465, a genome-scale metabolic model of Aggregatibacter aphrophilus (strain NJ8700). It holds 647 reactions and 383 genes.

reaction | equation | compartment | EC | gene rule | PMID
MNXR63937_i | S-adenosyl-L-homocysteine + a protein containing methylthiolated aspartate <-> S-adenosyl-L-methionine + protein polypeptide chain | intracellular | - | MetaCyc_GHVL_2110_MONOMER | -
MNXR61742_i | protein polypeptide chain <-> a peptide | intracellular | 3.4.11.15, 3.4.11.20, 3.4.11.21, 3.4.11.3, 3.4.11.6, 3.4.18.1, 3.4.21.-, 3.4.21.1, 3.4.21.10, 3.4.21.100, 3.4.21.102, 3.4.21.103, 3.4.21.106, 3.4.21.107, 3.4.21.108, 3.4.21.109, 3.4.21.112, 3.4.21.117, 3.4.21.118, 3.4.21.12, 3.4.21.19, 3.4.21.2, 3.4.21.20, 3.4.21.25, 3.4.21.26, 3.4.21.3, 3.4.21.34, 3.4.21.35, 3.4.21.36, 3.4.21.37, 3.4.21.39, 3.4.21.4, 3.4.21.48, 3.4.21.49, 3.4.21.50, 3.4.21.53, 3.4.21.57, 3.4.21.59, 3.4.21.61, 3.4.21.62, 3.4.21.63, 3.4.21.64, 3.4.21.65, 3.4.21.66, 3.4.21.67, 3.4.21.70, 3.4.21.71, 3.4.21.76, 3.4.21.78, 3.4.21.79, 3.4.21.80, 3.4.21.81, 3.4.21.82, 3.4.21.90, 3.4.21.91, 3.4.21.92, 3.4.21.93, 3.4.21.94, 3.4.21.96, 3.4.21.97, 3.4.21.99, 3.4.22.1, 3.4.22.10, 3.4.22.15, 3.4.22.16, 3.4.22.2, 3.4.22.25, 3.4.22.27, 3.4.22.3, 3.4.22.30, 3.4.22.31, 3.4.22.32, 3.4.22.33, 3.4.22.34, 3.4.22.35, 3.4.22.37, 3.4.22.38, 3.4.22.39, 3.4.22.41, 3.4.22.42, 3.4.22.43, 3.4.22.44, 3.4.22.46, 3.4.22.47, 3.4.22.48, 3.4.22.50, 3.4.22.51, 3.4.22.52, 3.4.22.6, 3.4.22.67, 3.4.22.7, 3.4.22.8, 3.4.23.1, 3.4.23.12, 3.4.23.16, 3.4.23.18, 3.4.23.19, 3.4.23.2, 3.4.23.20, 3.4.23.21, 3.4.23.22, 3.4.23.23, 3.4.23.24, 3.4.23.25, 3.4.23.26, 3.4.23.28, 3.4.23.29, 3.4.23.3, 3.4.23.30, 3.4.23.31, 3.4.23.32, 3.4.23.34, 3.4.23.40, 3.4.23.41, 3.4.23.42, 3.4.23.44, 3.4.23.47, 3.4.23.49, 3.4.23.5, 3.4.24.1, 3.4.24.11, 3.4.24.12, 3.4.24.15, 3.4.24.17, 3.4.24.18, 3.4.24.20, 3.4.24.21, 3.4.24.22, 3.4.24.23, 3.4.24.24, 3.4.24.25, 3.4.24.26, 3.4.24.27, 3.4.24.28, 3.4.24.29, 3.4.24.30, 3.4.24.31, 3.4.24.33, 3.4.24.34, 3.4.24.35, 3.4.24.36, 3.4.24.37, 3.4.24.38, 3.4.24.39, 3.4.24.40, 3.4.24.41, 3.4.24.42, 3.4.24.43, 3.4.24.44, 3.4.24.45, 3.4.24.46, 3.4.24.47, 3.4.24.48, 3.4.24.49, 3.4.24.50, 3.4.24.51, 3.4.24.52, 3.4.24.53, 3.4.24.54, 3.4.24.6, 3.4.24.60, 3.4.24.61, 3.4.24.62, 3.4.24.63, 3.4.24.65, 3.4.24.66, 3.4.24.67, 3.4.24.69, 3.4.24.72, 3.4.24.73, 3.4.24.74, 3.4.24.78, 3.4.24.81, 3.4.24.83, 3.4.24.85, 3.4.25.1, 5.3.4.1 | MetaCyc_GHVL_543_MONOMER or MetaCyc_GHVL_699_MONOMER or MetaCyc_GHVL_774_MONOMER or MetaCyc_GHVL_1181_MONOMER or MetaCyc_GHVL_19_MONOMER or MetaCyc_GHVL_881_MONOMER or MetaCyc_GHVL_252_MONOMER | -
MNXR61807_i | H2O + protein polypeptide chain <-> a peptide | intracellular | 3.4.24.-, 3.4.24.55, 3.4.24.76, 3.4.24.77 | MetaCyc_GHVL_699_MONOMER or MetaCyc_GHVL_1181_MONOMER | -
MNXR61783_i | oligopeptide <-> a peptide | intracellular | 3.4.21.83, 3.4.24.16, 3.4.24.70 | MetaCyc_GHVL_699_MONOMER or MetaCyc_GHVL_1181_MONOMER or MetaCyc_GHVL_607_MONOMER | -
MNXR61739_i | H2O + a peptide <-> an L-amino acid + a peptide | intracellular | 3.4.11.1, 3.4.11.14, 3.4.11.16, 3.4.11.9, 3.4.16.5, 3.4.17.1, 3.4.17.18, 3.4.17.19 | MetaCyc_GHVL_294_MONOMER or MetaCyc_GHVL_2241_MONOMER | -
MNXR61746_i | H2O + tripeptide <-> an L-amino acid + dipeptide | intracellular | 3.4.11.4 | MetaCyc_GHVL_419_MONOMER | -
MNXR61958_i | 5-L-glutamyl amino acid + a peptide <-> a (5-L-glutamyl)-L-peptide + an L-amino acid | intracellular | 2.3.2.2 | MetaCyc_GHVL_406_MONOMER | -
MNXR61741_i | H2O + protein polypeptide chain <-> an L-amino acid + a peptide | intracellular | 3.4.11.-, 3.4.11.13, 3.4.11.22, 3.4.11.23 | MetaCyc_GHVL_252_MONOMER | -
MNXR36924_i | an L-amino acid + L-aspartate(1-) <-> a dipetide with aspartate at N-terminal + H2O | intracellular | 3.4.13.21 | MetaCyc_GHVL_758_MONOMER or MetaCyc_GHVL_828_MONOMER | -
MNXR61786_i | H2O + a peptide with a leader sequence <-> a leader sequence + a peptide | intracellular | 3.4.21.89 | MetaCyc_GHVL_99_MONOMER | -
MNXR61809_i | H2O + a O-sialoglycoprotein <-> a peptide | intracellular | 3.4.24.57 | MetaCyc_GHVL_2288_MONOMER | -
MNXR61806_i | H2O + peptidoglycan <-> N-acetylmuramate + a peptide | intracellular | 3.4.24.32, 3.5.1.28 | MetaCyc_GHVL_597_MONOMER | -
MNXR61744_i | H2O + a protein with N-terminal methionine <-> L-methionine zwitterion + a peptide | intracellular | 3.4.11.18 | MetaCyc_GHVL_568_MONOMER | -
MNXR24120_i | 2 H(+) + an epoxyqueuosine34 in tRNA + adenine + L-methionine zwitterion <-> a 7-aminomethyl-7-deazaguanosine34 in tRNA + S-adenosyl-L-methionine | intracellular | 2.4.99.17 | MetaCyc_GHVL_1268_MONOMER | -
MNXR63854_i | 7-ammoniomethyl-7-deazaguanine + a guanine34 in tRNA <-> a 7-aminomethyl-7-deazaguanosine34 in tRNA + guanine | intracellular | 2.4.2.29 | MetaCyc_GHVL_1270_MONOMER | -
MNXR24172_i | H2O + guanosine <-> aldehydo-D-ribose + guanine | intracellular | 3.2.2.1 | - | -
MNXR6175_i | H2O + uridine <-> uracil + aldehydo-D-ribose | intracellular | 3.2.2.3 | - | -
MNXR24255_i | beta-D-ribose <-> aldehydo-D-ribose | intracellular | - | - | -
MNXR22786_i | H(+) + ribose-1-arsenate + dihydrolipoate <-> lipoate + aldehydo-D-ribose + arsenite(1-) | intracellular | - | MetaCyc_GHVL_2113_MONOMER | -
MNXR5507_i | H2O + cytidine <-> aldehydo-D-ribose + cytosine | intracellular | 3.2.2.- | - | -
MNXR20082_i | H2O + adenosine <-> adenine + aldehydo-D-ribose | intracellular | 3.2.2.7 | - | -
MNXR62118_i | H(+) + ADP + D-ribose 5-phosphate <-> aldehydo-D-ribose + ATP | intracellular | 2.7.1.15 | MetaCyc_GHVL_80_MONOMER | -
MNXR21687_i | 5'-deoxy-5'-fluoroadenosine + phosphate <-> 5-fluoro-5-deoxy-D-ribose-1-phosphate + adenine | intracellular | 2.4.2.1 | MetaCyc_GHVL_1642_MONOMER | -
MNXR21667_i | 5'-chloro-5'-deoxyadenosine + phosphate <-> 5-chloro-5-deoxyribose 1-phosphate + adenine | intracellular | 2.4.2.1 | MetaCyc_GHVL_1642_MONOMER | -
MNXR55961_i: ATP:3'-dephospho-CoA 5-triphosphoribosyltransferase | adenine + 2'-(5''-triphosphoribosyl)-3'-dephospho-CoA <-> ATP + 3'-dephospho-CoA(2-) | intracellular | 2.7.8.25 | MetaCyc_GHVL_244_MONOMER | -
MNXR24028_i | H2O + arsenite(1-) + an oxidized glutaredoxin <-> a reduced glutaredoxin + arsenate(2-) | intracellular | 1.20.4.1 | MetaCyc_GHVL_2113_MONOMER | -
MNXR20655_i | 2 glutathione + an oxidized glutaredoxin <-> glutathione disulfide(2-) + a reduced glutaredoxin | intracellular | 1.8.4.- | - | -
MNXR37677_i | purine ribonucleoside + arsenate(2-) <-> ribose-1-arsenate + purine nucleobase | intracellular | 2.4.2.1 | MetaCyc_GHVL_1642_MONOMER | -
RXN-14029 | a purine 2'-deoxyribonucleoside: + phosphate <-> purine nucleobase + 2-deoxy-alpha-D-ribose 1-phosphate(2-) | intracellular | - | MetaCyc_GHVL_1642_MONOMER | -
MNXR37237_i | purine ribonucleoside + phosphate <-> alpha-D-ribose 1-phosphate(2-) + purine nucleobase | intracellular | 2.4.2.1 | MetaCyc_GHVL_1642_MONOMER | -
MNXR24137_i | uracil + an AP(apurinic or apyrimidinic) site created by glycosylic bond cleavage <-> a DNA with uracil | intracellular | 3.2.2.27 | MetaCyc_GHVL_103_MONOMER or MetaCyc_GHVL_2296_MONOMER | -
MNXR49698_i | S-adenosyl-L-homocysteine + a methylated methyl acceptor <-> S-adenosyl-L-methionine + a demethylated methyl acceptor | intracellular | 2.1.1.- | - | -
MNXR8095_i: S-adenosyl-L-methionine:fluoride adenosyltransferase | 5'-deoxy-5'-fluoroadenosine + L-methionine zwitterion <-> S-adenosyl-L-methionine + fluoride | intracellular | 2.5.1.63 | - | -
MNXR23690_i | H(+) + menaquinone-7 + S-adenosyl-L-homocysteine <-> demethylmenaquinone-7 + S-adenosyl-L-methionine | intracellular | 2.1.1.163 | MetaCyc_GHVL_2042_MONOMER | -
MNXR57388_i | H(+) + N2-methylguanine2445 in 23S rRNA + S-adenosyl-L-homocysteine <-> guanine2445 in 23S rRNA + S-adenosyl-L-methionine | intracellular | 2.1.1.173 | MetaCyc_GHVL_237_MONOMER | -
MNXR23710_i | H(+) + S-adenosyl-L-homocysteine + menaquinol-6 <-> S-adenosyl-L-methionine + demethylmenaquinol-6 | intracellular | 2.1.1.163 | MetaCyc_GHVL_2042_MONOMER | -
MNXR62408_i | H(+) + 2-O-methylguanosine2251 in 23S rRNA + S-adenosyl-L-homocysteine <-> guanosine2251 in 23S rRNA + S-adenosyl-L-methionine | intracellular | 2.1.1.185 | MetaCyc_GHVL_2253_MONOMER | -
MNXR57541_i | H(+) + S-adenosyl-L-homocysteine + N1-methylguanine9 in tRNA <-> guanine9 in tRNA + S-adenosyl-L-methionine | intracellular | 2.1.1.221 | MetaCyc_GHVL_2246_MONOMER | -
MNXR57540_i | H(+) + S-adenosyl-L-homocysteine + N1-methylguanine37 in tRNA <-> guanine37 in tRNA + S-adenosyl-L-methionine | intracellular | 2.1.1.228 | MetaCyc_GHVL_2246_MONOMER | -
MNXR57399_i | H(+) + 5-methyluracil747 in 23S rRNA + S-adenosyl-L-homocysteine <-> uracil747 in 23S rRNA + S-adenosyl-L-methionine | intracellular | 2.1.1.189 | MetaCyc_GHVL_1617_MONOMER | -
MNXR710_i | H(+) + S-adenosyl-L-homocysteine + menaquinol-8 <-> S-adenosyl-L-methionine + 2-demethylmenaquinol-8 | intracellular | 2.1.1.163 | MetaCyc_GHVL_2042_MONOMER | -
MNXR55224_i | H(+) + 1,4-dihydroxy-2-naphthoate + all-trans-Octaprenyl diphosphate <-> diphosphate(3-) + CO(2) + 2-demethylmenaquinol-8 | intracellular | 2.5.1.74 | MetaCyc_GHVL_163_MONOMER | -
MNXR3069_i | D-threo-isocitrate(3-) + NADP(+) <-> CO(2) + 2-oxoglutarate + NADPH | intracellular | 1.1.1.42 | MetaCyc_GHVL_1526_MONOMER | -
MNXR61606_i | 2-oxoglutarate + aromatic amino acid <-> L-glutamate + an aromatic oxo-acid | intracellular | 2.6.1.57 | MetaCyc_GHVL_763_MONOMER | -
MNXR38010_i | ATP + alpha-N-peptidyl-L-glutamate + L-glutamate <-> a [protein] α-L-glu-α-L-glu + ADP + phosphate | intracellular | 6.3.2.- | MetaCyc_GHVL_1202_MONOMER | -
MNXR64084_i | a cis-delta15-C34:1-[acp] + a malonyl-[acp] <-> a cis-delta17-3-oxo-C36:1-[acp] + CO(2) + holo-[acyl-carrier protein] | intracellular | 2.3.1.41 | - | -
MNXR64033_i | a cis-delta7-C26:1-[acp] + a malonyl-[acp] <-> a cis-delta9-3-oxo-C28:1-[acp] + CO(2) + holo-[acyl-carrier protein] | intracellular | 2.3.1.41 | - | -
RXN3O-1803 | a palmitoyl-[acp] + a malonyl-[acp] <-> a 3-oxo-stearoyl-[acp] + CO(2) + holo-[acyl-carrier protein] | intracellular | - | - | -
MNXR63788_i | H(+) + a palmitoyl-[acp] + malonyl-CoA <-> a 3-oxo-stearoyl-[acp] + CoA + CO(2) | intracellular | 2.3.1.41 | MetaCyc_GHVL_1678_MONOMER or MetaCyc_GHVL_1703_MONOMER | -
MNXR63795_i | H(+) + a decanoyl-[acp] + malonyl-CoA <-> CoA + CO(2) + a 3-oxo-dodecanoyl-[acp] | intracellular | 2.3.1.41 | MetaCyc_GHVL_1678_MONOMER or MetaCyc_GHVL_1703_MONOMER | -
MNXR37883_i | CO(2) + a 3-oxo-dodecanoyl-[acp] + holo-[acyl-carrier protein] <-> a decanoyl-[acp] + a malonyl-[acp] | intracellular | 2.3.1.41 | - | -
MNXR23951_i | H(+) + NADH(2-) + a trans-Δ2-decenoyl-[acp] <-> a decanoyl-[acp] + NAD(+) | intracellular | 1.3.1.9 | - | -
MNXR23872_i | H(+) + NADPH + a trans-Δ2-decenoyl-[acp] <-> NADP(+) + a decanoyl-[acp] | intracellular | 1.3.1.39 | MetaCyc_GHVL_372_MONOMER | -
MNXR23866_i | H(+) + NADPH + a trans hex-2-enoyl-[acp] <-> NADP(+) + a hexanoyl-[acp] | intracellular | 1.3.1.39 | MetaCyc_GHVL_372_MONOMER | -
MNXR23949_i | H(+) + NADH(2-) + a trans hex-2-enoyl-[acp] <-> a hexanoyl-[acp] + NAD(+) | intracellular | 1.3.1.9 | - | -
MNXR23952_i | H(+) + NADH(2-) + a trans dodec-2-enoyl-[acp] <-> a dodecanoyl-[acp] + NAD(+) | intracellular | 1.3.1.9 | - | -
MNXR23876_i | H(+) + NADPH + a trans dodec-2-enoyl-[acp] <-> NADP(+) + a dodecanoyl-[acp] | intracellular | 1.3.1.39 | MetaCyc_GHVL_372_MONOMER | -
MNXR63796_i | H(+) + a dodecanoyl-[acp] + malonyl-CoA <-> CoA + CO(2) + a 3-oxo-myristoyl-[acp] | intracellular | 2.3.1.41 | MetaCyc_GHVL_1678_MONOMER or MetaCyc_GHVL_1703_MONOMER | -
MNXR37884_i | CO(2) + a 3-oxo-myristoyl-[acp] + holo-[acyl-carrier protein] <-> a dodecanoyl-[acp] + a malonyl-[acp] | intracellular | 2.3.1.41 | - | -
MNXR64018_i | a cis-delta19-C38:1-[acp] + a malonyl-[acp] <-> a cis-delta21-3-oxo-C40:1-[acp] + CO(2) + holo-[acyl-carrier protein] | intracellular | 2.3.1.41 | - | -
MNXR37890_i | H(+) + cis-vaccenate + holo-[acyl-carrier protein] <-> a cis-vaccenoyl-[acp] + H2O | intracellular | 3.1.2.14 | - | -
MNXR23894_i | H(+) + a cis-vaccen-2-enoyl-[acp] + NADPH <-> a cis-vaccenoyl-[acp] + NADP(+) | intracellular | - | - | -
MNXR5632_i | H(+) + oxalatosuccinate(3-) + NADPH <-> D-threo-isocitrate(3-) + NADP(+) | intracellular | 1.1.1.-, 1.1.1.42 | - | -
MNXR444_i | H2O + cis-aconitate(3-) <-> D-threo-isocitrate(3-) | intracellular | 4.2.1.3 | - | -
MNXR56664_i: Acyl-[acyl-carrier protein]:NADP+ oxidoreductase | H(+) + a trans-2-enoyl-[acyl-carrier protein] + NADPH <-> NADP(+) + acyl-[acyl-carrier protein] | intracellular | 1.3.1.10, 1.3.1.39 | MetaCyc_GHVL_372_MONOMER | -
MNXR23883_i | H(+) + NADPH + a trans hexadecenoyl-[acp] <-> a palmitoyl-[acp] + NADP(+) | intracellular | 1.3.1.39 | - | -
MNXR23954_i | H(+) + NADH(2-) + a trans hexadecenoyl-[acp] <-> a palmitoyl-[acp] + NAD(+) | intracellular | 1.3.1.9 | - | -
MNXR23934_i | H(+) + NADH(2-) + a trans-octadec-2-enoyl-[acp] <-> a stearoyl-[acp] + NAD(+) | intracellular | 1.3.1.9 | - | -
RXN3O-5293 | a stearoyl-[acp] + NADP(+) <-> a trans-octadec-2-enoyl-[acp] + NADPH + H(+) | intracellular | - | - | -
MNXR61938_i | DNA + NAD(+) + (deoxynucleotides)(m) <-> AMP + beta-nicotinamide D-ribonucleotide + (deoxynucleotides)(m) | intracellular | 6.5.1.2 | MetaCyc_GHVL_1052_MONOMER | -
MNXR61937_i | diphosphate(3-) + AMP + deoxyribonucleotide <-> deoxyribonucleotide + ATP + (deoxynucleotides)(m) | intracellular | 6.5.1.1 | MetaCyc_GHVL_1052_MONOMER | -
RXN0-7024 | (-)-ureidoglycolate + NAD(+) <-> oxalurate + NADH(2-) + H(+) | intracellular | - | - | -
MNXR22345_i | H(+) + NADH(2-) + 3-[(3aS,4S,5R,7aS)-5-hydroxy-7a-methyl-1-oxo-octahydro-1H-inden-4-yl]-3-oxopropanoyl-CoA <-> NAD(+) + 3-[(3aS,4S,5R,7aS)-5-hydroxy-7a-methyl-1-oxo-octahydro-1H-inden-4-yl]-3-hydroxypropanoyl-CoA | intracellular | 1.1.1.35 | - | -
MNXR22344_i | H2O + (2E)-3-[(3aS,4S,5R,7aS)-5-hydroxy-7a-methyl-1-oxo-octahydro-1H-inden-4-yl]prop-2-enoyl-CoA <-> 3-[(3aS,4S,5R,7aS)-5-hydroxy-7a-methyl-1-oxo-octahydro-1H-inden-4-yl]-3-hydroxypropanoyl-CoA | intracellular | 4.2.1.- | - | -
MNXR26379_i | 2 H(+) + NADH(2-) + urate <-> 9H-xanthine + H2O + NAD(+) | intracellular | 1.17.1.4 | - | -
MNXR62675_i | H(+) + NADH(2-) + propanoyl-CoA <-> CoA + NAD(+) + propanal | intracellular | 1.2.1.- | MetaCyc_GHVL_1277_MONOMER | -
MNXR23880_i | H(+) + NADPH + a trans tetradec-2-enoyl-[acp] <-> NADP(+) + a myristoyl-[acp] | intracellular | 1.3.1.39 | - | -
MNXR37201_i | holo-[acyl-carrier protein] + Kdo2-lipid A(6-) <-> (KDO)2-(lauroyl)-lipid IVA + a myristoyl-[acp] | intracellular | 2.3.1.- | MetaCyc_GHVL_363_MONOMER | -
MNXR37202_i | (KDO)2-(palmitoleoyl-myristoyl)-lipid A + holo-[acyl-carrier protein] <-> a myristoyl-[acp] + (KDO)2-(palmitoleoyl)-lipid IVA | intracellular | 2.3.1.- | MetaCyc_GHVL_363_MONOMER | -
MNXR23892_i | H(+) + a 3-oxo-cis-vaccenoyl-[acp] + NADPH <-> a (R)-3-hydroxy-cis-vaccenoyl-[acp] + NADP(+) | intracellular | 1.1.1.100 | - | -
MNXR23893_i | a (R)-3-hydroxy-cis-vaccenoyl-[acp] <-> a cis-vaccen-2-enoyl-[acp] + H2O | intracellular | 4.2.1.59 | - | -
MNXR35716_i: NADPH2:quinone oxidoreductase | a quinone + NADPH <-> NADP(+) + semiquinone | intracellular | 1.6.5.5 | MetaCyc_GHVL_2234_MONOMER | -
MNXR2261_i: reduced-riboflavin:NADP+ oxidoreductase | 2 H(+) + riboflavin + NADPH <-> H(+) + reduced riboflavin + NADP(+) | intracellular | 1.5.1.30, 1.5.1.41 | MetaCyc_GHVL_2232_MONOMER | -
MNXR3146_i | H(+) + (S)-2-hydroxy-2-ethyl-3-oxobutanoate + NADPH <-> (2R,3R)-2,3-dihydroxy-3-methylpentanoate + NADP(+) | intracellular | 1.1.1.86 | MetaCyc_GHVL_2257_MONOMER | -
MNXR22342_i | H(+) + NADPH + 3-[(3aS,4S,7aS)-7a-methyl-1,5-dioxo-octahydro-1H-inden-4-yl]propanoyl-CoA <-> 5-hydroxy-3-[(3aS,4S,5R,7aS)-7a-methyl-1,5-dioxo-octahydro-1H-inden-4-yl]propanoyl-CoA + NADP(+) | intracellular | 1.1.1.145 | - | -
MNXR62680_i | AH2 + (2E)-3-[(3aS,4S,5R,7aS)-5-hydroxy-7a-methyl-1-oxo-octahydro-1H-inden-4-yl]prop-2-enoyl-CoA <-> 5-hydroxy-3-[(3aS,4S,5R,7aS)-7a-methyl-1,5-dioxo-octahydro-1H-inden-4-yl]propanoyl-CoA + an oxidized electron acceptor | intracellular | 1.3.99.- | - | -
MNXR62090_i | H(+) + AH2 + 2-(sulfomethyl)thiazolidine-4-carboxylate <-> sulfoethylcysteine + an oxidized electron acceptor | intracellular | - | - | -
MNXR62017_i | H(+) + holo-[acyl-carrier protein] + malonyl-CoA <-> CoA + a malonyl-[acp] | intracellular | 2.3.1.39 | MetaCyc_GHVL_1467_MONOMER | -
MNXR24531_i | CoA + CO(2) + a 3-oxo-behenoyl-[acp] <-> icosanoyl-CoA(4-) + a malonyl-[acp] | intracellular | 2.3.1.41 | MetaCyc_GHVL_1468_MONOMER or MetaCyc_GHVL_1675_MONOMER or MetaCyc_GHVL_1678_MONOMER or MetaCyc_GHVL_1697_MONOMER or MetaCyc_GHVL_1703_MONOMER | -
MNXR62640_i | 2 H(+) + 2-Methyl-4-amino-5-hydroxymethylpyrimidine diphosphate + 2-(2-carboxy-4-methylthiazol-5-yl)ethyl phosphate <-> diphosphate(3-) + CO(2) + thiamine(1+) monophosphate(2-) | intracellular | 2.5.1.3 | MetaCyc_GHVL_1743_MONOMER or MetaCyc_GHVL_2165_MONOMER | -
MNXR59141_i: Deoxynucleoside triphosphate:DNA deoxynucleotidyltransferase | 2'-deoxyribonucleoside triphosphate + DNA <-> diphosphate(3-) + DNA | intracellular | 2.7.7.31, 2.7.7.49, 2.7.7.7 | MetaCyc_GHVL_53_MONOMER or MetaCyc_GHVL_68_MONOMER or MetaCyc_GHVL_241_MONOMER or MetaCyc_GHVL_365_MONOMER or MetaCyc_GHVL_967_MONOMER or MetaCyc_GHVL_1198_MONOMER or MetaCyc_GHVL_1490_MONOMER or MetaCyc_GHVL_1837_MONOMER or MetaCyc_GHVL_1843_MONOMER or MetaCyc_GHVL_1864_MONOMER or MetaCyc_GHVL_2163_MONOMER | -
MNXR37948_i | DNA <-> a nucleoside monophosphate | intracellular | 3.1.11.- | MetaCyc_GHVL_967_MONOMER | -
MNXR61637_i | H2O + single-stranded DNA <-> a single-stranded oligodeoxyribonucleotide + a nucleoside monophosphate | intracellular | 3.1.11.6 | MetaCyc_GHVL_712_MONOMER or MetaCyc_GHVL_1396_MONOMER or MetaCyc_GHVL_1397_MONOMER | -
MNXR36394_i: 5'-ribonucleotide phosphohydrolase | H2O + a nucleoside monophosphate <-> ribonucleoside + phosphate | intracellular | 3.1.3.31, 3.1.3.5 | MetaCyc_GHVL_1379_MONOMER | -
MNXR56444_i: 3'-Ribonucleotide phosphohydrolase | H2O + nucleoside 3'-phosphate <-> ribonucleoside + phosphate | intracellular | 3.1.3.31, 3.1.3.6 | MetaCyc_GHVL_1110_MONOMER | -
MNXR36946_i | H2O + ribonucleoside triphosphate <-> H(+) + diphosphate(3-) + a nucleoside monophosphate | intracellular | 3.6.1.19 | MetaCyc_GHVL_1754_MONOMER | -
MNXR36848_i | a nucleoside monophosphate <-> RNase II degradation substrate mRNA | intracellular | 3.1.13.1 | MetaCyc_GHVL_266_MONOMER or MetaCyc_GHVL_371_MONOMER or MetaCyc_GHVL_1331_MONOMER | -
MNXR37998_i | a tRNA precursor with a 5' extension and a long 3' trailer <-> a tRNA precursor with a 5' extension and a short 3' extension + a nucleoside monophosphate | intracellular | 3.1.13.1 | MetaCyc_GHVL_266_MONOMER or MetaCyc_GHVL_371_MONOMER or MetaCyc_GHVL_1331_MONOMER | -
MNXR24313_i | a polycistronic tRNA precursor <-> a tRNA precursor with a 5' extension and a short 3' extension + a polycistronic tRNA precursor | intracellular | 3.1.26.12 | MetaCyc_GHVL_266_MONOMER or MetaCyc_GHVL_1331_MONOMER or MetaCyc_GHVL_1360_MONOMER | -
MNXR19665_i | a tRNA precursor with a 5' extension and a short 3' extension <-> a single-stranded RNA + a tRNA precursor with a short 3' extension | intracellular | 3.1.26.5 | MetaCyc_GHVL_57_MONOMER or MetaCyc_GHVL_266_MONOMER or MetaCyc_GHVL_1331_MONOMER | -
MNXR19661_i | RNase E degradation substrate mRNA <-> a single-stranded RNA | intracellular | 3.1.26.12 | MetaCyc_GHVL_266_MONOMER or MetaCyc_GHVL_1331_MONOMER or MetaCyc_GHVL_1360_MONOMER | -
MNXR24321_i | RNase E mRNA processing substrate <-> RNase E processing product mRNA + a single-stranded RNA | intracellular | 3.1.26.12 | MetaCyc_GHVL_266_MONOMER or MetaCyc_GHVL_1331_MONOMER or MetaCyc_GHVL_1360_MONOMER | -
MNXR24322_i | 5S rRNA + 2 a single-stranded RNA <-> 9S rRNA | intracellular | 3.1.26.12 | MetaCyc_GHVL_266_MONOMER or MetaCyc_GHVL_1331_MONOMER or MetaCyc_GHVL_1360_MONOMER | -
MNXR24323_i | RNase G degradation substrate mRNA <-> 2 a single-stranded RNA | intracellular | 3.1.26.12 | MetaCyc_GHVL_266_MONOMER or MetaCyc_GHVL_1331_MONOMER or MetaCyc_GHVL_1360_MONOMER | -
MNXR19663_i | RNase III mRNA processing substrate <-> RNase III processing product mRNA + 2 a single-stranded RNA | intracellular | 3.1.26.3 | MetaCyc_GHVL_98_MONOMER or MetaCyc_GHVL_266_MONOMER or MetaCyc_GHVL_1331_MONOMER | -
MNXR24308_i | a tRNA precursor with a 5' extension <-> a single-stranded RNA + an uncharged tRNA | intracellular | 3.1.26.5 | MetaCyc_GHVL_57_MONOMER or MetaCyc_GHVL_266_MONOMER or MetaCyc_GHVL_1331_MONOMER | -
MNXR38000_i | ribonucleoside diphosphate + an uncharged tRNA <-> a tRNA precursor with a short 3' extension + phosphate | intracellular | 2.7.7.56 | MetaCyc_GHVL_309_MONOMER or MetaCyc_GHVL_1609_MONOMER | -
MNXR38002_i | a tRNA precursor with a short 3' extension <-> an uncharged tRNA + a nucleoside monophosphate | intracellular | 3.1.13.5 | MetaCyc_GHVL_1026_MONOMER | -
MNXR36846_i | DNA <-> DNA + a nucleoside monophosphate | intracellular | 3.1.11.2 | MetaCyc_GHVL_627_MONOMER or MetaCyc_GHVL_1524_MONOMER | -
MNXR61639_i | H2O + oligonucleotide <-> a nucleoside monophosphate | intracellular | 3.1.13.3 | MetaCyc_GHVL_602_MONOMER | -
MNXR61655_i | H2O + a RNA-DNA hybrid <-> DNA + a nucleoside monophosphate | intracellular | 3.1.26.4 | MetaCyc_GHVL_242_MONOMER or MetaCyc_GHVL_1508_MONOMER | -
RXN0-7023 | RNase R degradation substrate RNA: + H2O <-> a nucleoside monophosphate + a diribonucleotide: | intracellular | - | MetaCyc_GHVL_2252_MONOMER | -
MNXR38004_i | a nucleoside monophosphate <-> mutated tRNA | intracellular | 3.1.13.1 | MetaCyc_GHVL_371_MONOMER | -
MNXR37944_i | a tRNA precursor with a 5' extension and a long 3' trailer <-> a tRNA precursor with a 5' extension + a nucleoside monophosphate | intracellular | 3.1.13.1 | MetaCyc_GHVL_371_MONOMER | -
MNXR37999_i | ribonucleoside diphosphate + a tRNA precursor with a 5' extension <-> a tRNA precursor with a 5' extension and a short 3' extension + phosphate | intracellular | 2.7.7.56 | MetaCyc_GHVL_309_MONOMER or MetaCyc_GHVL_1609_MONOMER | -
MNXR38001_i | a tRNA precursor with a 5' extension and a short 3' extension <-> a tRNA precursor with a 5' extension + a nucleoside monophosphate | intracellular | 3.1.13.5 | MetaCyc_GHVL_1026_MONOMER | -
MNXR61670_i | H2O + oligonucleotide <-> a nucleoside monophosphate + oligonucleotide | intracellular | 3.1.4.1 | MetaCyc_GHVL_747_MONOMER | -
MNXR61634_i | H2O + DNA <-> DNA + a nucleoside monophosphate | intracellular | 3.1.11.1 | MetaCyc_GHVL_747_MONOMER | -
MNXR61640_i | a nucleoside monophosphate + polynucleotide <-> a tRNA precursor | intracellular | 3.1.13.5 | MetaCyc_GHVL_1026_MONOMER | -
MNXR24844_i | ATP + a tRNA precursor + 2 CTP(3-) <-> 3 diphosphate(3-) + a tRNA containing a 3' CCA end | intracellular | 2.7.7.72 | MetaCyc_GHVL_309_MONOMER | -
MNXR8828_i: GTP:GTP guanylyltransferase | 2 diphosphate(3-) + c-di-GMP(2-) <-> 2 GTP | intracellular | 2.7.7.65 | MetaCyc_GHVL_2015_MONOMER | -
MNXR14612_i | diphosphate(3-) + RNA <-> RNA + ribonucleoside triphosphate | intracellular | 2.7.7.48, 2.7.7.6 | MetaCyc_GHVL_1775_MONOMER or MetaCyc_GHVL_1776_MONOMER or MetaCyc_GHVL_2150_MONOMER | -
MNXR17217_i | RNA + ribonucleoside diphosphate <-> RNA + phosphate | intracellular | 2.7.7.56, 2.7.7.8 | MetaCyc_GHVL_1424_MONOMER or MetaCyc_GHVL_309_MONOMER or MetaCyc_GHVL_1609_MONOMER | -
MNXR61660_i | RNA + H2O <-> a 3' phosphooligonucleotide + nucleoside 3'-phosphate | intracellular | 3.1.27.1, 3.1.27.5 | MetaCyc_GHVL_266_MONOMER or MetaCyc_GHVL_1331_MONOMER or MetaCyc_GHVL_1683_MONOMER | -
MNXR56468_i: Nucleoside-2',3'-cyclic-phosphate 3'-nucleotidohydrolase | H2O + a nucleoside 2',3'-cyclic phosphate <-> H(+) + nucleoside 3'-phosphate | intracellular | 3.1.4.16 | MetaCyc_GHVL_309_MONOMER or MetaCyc_GHVL_1110_MONOMER | -
MNXR57147_i | ribonucleoside triphosphate + gentamicin C1 <-> diphosphate(3-) + 2''-nucleotidylgentamicin | intracellular | 2.7.7.46 | MetaCyc_GHVL_1132_MONOMER | -
MNXR55232_i | 2-Amino-4-hydroxy-6-hydroxymethyl-7,8-dihydropteridine diphosphate + 4-(β-D-ribofuranosyl)aminobenzene-5'-phosphate <-> 2 H(+) + diphosphate(3-) + 7,8-H2pterin-6-yl-methyl-4-(β-D-ribofuranosyl)aminobenzene 5'-phosphate | intracellular | - | MetaCyc_GHVL_964_MONOMER | -
MNXR20176_i | a biotinylated [BCCP monomer] + diphosphate(3-) + AMP <-> a [biotin-carboxyl-carrier protein monomer] + ATP + biotin | intracellular | 6.3.4.15 | MetaCyc_GHVL_517_MONOMER | -
MNXR20056_i: Biotin:apo-[propionyl-CoA:carbon-dioxide ligase (ADP-forming)] | diphosphate(3-) + AMP + [propionyl-CoA:carbon-dioxide ligase (ADP-forming)] <-> apo-[propionyl-CoA:carbon-dioxide ligase (ADP-forming)] + ATP + biotin | intracellular | 6.3.4.10 | MetaCyc_GHVL_517_MONOMER | -
MNXR56456_i: Biotin:apo[methylmalonyl-CoA:pyruvate carboxyltransferase] ligase (AMP-forming) | ATP + biotin + a calmodulin L-lysine <-> diphosphate(3-) + AMP + [3-methylcrotonoyl-CoA:carbon-dioxide ligase(ADP-forming)] | intracellular | 6.3.4.11, 6.3.4.9 | MetaCyc_GHVL_517_MONOMER | -
MNXR20058_i | diphosphate(3-) + AMP + [methylmalonyl-CoA:pyruvate carboxytransferase] <-> a apo-[methylmalonyl-CoA:pyruvate carboxytransferase] + ATP + biotin | intracellular | 6.3.4.9 | MetaCyc_GHVL_517_MONOMER | -
MNXR20434_i | ATP + a glutamine synthase <-> diphosphate(3-) + adenylyl-glutamine synthase | intracellular | 2.7.7.42 | MetaCyc_GHVL_321_MONOMER | -
MNXR62071_i | ATP + messenger RNA <-> diphosphate(3-) + messenger RNA | intracellular | 2.7.7.19 | MetaCyc_GHVL_924_MONOMER | -
MNXR63196_i | 2 H(+) + diphosphate(3-) + AMP + a [tRNAIle2]-2-lysidine34 <-> a [tRNAIle2]-cytidine34 + ATP + L-lysinium(1+) | intracellular | 6.3.4.19 | MetaCyc_GHVL_449_MONOMER | -
MNXR24126_i | diphosphate(3-) + AMP + a tRNA 2-thiouridine34 + a [TusE sulfur carrier protein]-L-cysteine <-> a tRNA uridine34 + a [TusE sulfur carrier protein]-S-sulfanylcysteine + ATP | intracellular | - | MetaCyc_GHVL_1569_MONOMER | -
MNXR63945_i | H(+) + diphosphate(3-) + GTP <-> H(+) + guanosine 3'-diphosphate 5'-triphosphate + H2O | intracellular | 3.1.7.2 | MetaCyc_GHVL_1393_MONOMER | -
MNXR20784_i | H(+) + canavaninosuccinate + diphosphate(3-) + AMP <-> O-ureidohomoserine + ATP + L-aspartate(1-) | intracellular | 6.3.4.5 | MetaCyc_GHVL_408_MONOMER | -
MNXR23556_i | carbamoyl phosphate(2-) + L-canaline <-> O-ureidohomoserine + phosphate | intracellular | 2.1.3.- | MetaCyc_GHVL_2120_MONOMER | -
MNXR4373_i: diphosphate phosphohydrolase | H(+) + 2 phosphate <-> diphosphate(3-) + H2O | intracellular | 3.6.1.1 | MetaCyc_GHVL_1532_MONOMER | -
MNXR24304_i | diphosphate(3-) + AMP + MONOMER0-4166 + phosphate <-> carbamoyl phosphate(2-) + EG10487-MONOMER + ATP | intracellular | 2.1.3.- | MetaCyc_GHVL_1130_MONOMER | -
MNXR63715_i | 4-hydroxybenzoate + all-trans-Heptaprenyl diphosphate <-> diphosphate(3-) + 3-heptaprenyl-4-hydroxybenzoate | intracellular | 2.5.1.39 | MetaCyc_GHVL_2060_MONOMER | -
MNXR56197_i | H(+) + diphosphate(3-) + 3-decaprenyl-4-hydroxybenzoate <-> 4-hydroxybenzoate + all-trans-decaprenyl diphosphate | intracellular | 2.5.1.39 | MetaCyc_GHVL_2060_MONOMER | -
MNXR21421_i | 4-hydroxybenzoate + a polyisoprenyl diphosphate <-> diphosphate(3-) + a 4-hydroxy-3-polyprenylbenzoate | intracellular | 2.5.1.39 | MetaCyc_GHVL_2060_MONOMER | -
MNXR3900_i | H2O + dATP <-> H(+) + diphosphate(3-) + dAMP | intracellular | 3.6.1.- | MetaCyc_GHVL_1321_MONOMER | -
MNXR64146_i | diphosphate(3-) + AMP + a (R)-2-hydroxy straight chain 2,3,4-saturated fatty acyl CoA <-> CoA + ATP + a (R)-2-hydroxy straight chain 2,3,4-saturated fatty acid | intracellular | 6.2.1.- | - | -
MNXR63932_i | H(+) + a 1,2-diacylglycerol-3-phosphate + CTP(3-) <-> diphosphate(3-) + a CDP-2,3,4-saturated-diacylglycerol | intracellular | 2.7.7.41 | MetaCyc_GHVL_1504_MONOMER or MetaCyc_GHVL_1516_MONOMER | -
MNXR63935_i | Dimethylallyl diphosphate + polynucleotide <-> diphosphate(3-) + a tRNA containing N6-dimethylallyladenosine | intracellular | 2.5.1.75 | MetaCyc_GHVL_595_MONOMER | -
MNXR61616_i | 2 H(+) + a citrate lyase apo-[acyl-carrier protein] + 2'-(5''-triphosphoribosyl)-3'-dephospho-CoA <-> diphosphate(3-) + a citrate lyase holo-[acyl-carrier protein] | intracellular | 2.7.7.61 | MetaCyc_GHVL_244_MONOMER | -
MNXR62135_i | selenophosphate + O-phospho-L-seryl-tRNA(Sec) <-> diphosphate(3-) + H2O + L-selenocysteinyl-tRNA(Sec) | intracellular | 2.9.1.2 | MetaCyc_GHVL_1935_MONOMER | -
MNXR24870_i | diphosphate(3-) + a uridylylated PII protein <-> a PII protein + UTP (3-) | intracellular | 2.7.7.59 | MetaCyc_GHVL_569_MONOMER | -
MNXR14429_i | H(+) + 2 H(+) + UMP(2-) + 2 phosphate <-> UTP (3-) + 2 H2O | intracellular | 3.1.3.2, 3.6.1.29, 3.6.1.5 | - | -
MNXR63860_i | H(+) + MoO2-molybdopterin cofactor + GTP <-> diphosphate(3-) + Mo(VI)-molybdopterin guanine dinucleotide | intracellular | 2.7.7.77 | MetaCyc_GHVL_1926_MONOMER | -
MNXR55353_i | diphosphate(3-) + (Z)-15-tetracosenoyl-CoA + AMP <-> CoA + ATP + nervonate | intracellular | 6.2.1.3 | MetaCyc_GHVL_1027_MONOMER | -
RXN66-484 | pristanate + CoA + ATP <-> pristanoyl-CoA + diphosphate(3-) + AMP | intracellular | - | MetaCyc_GHVL_1027_MONOMER | -
RXN66-480 | phytenate: C20H37O2 + ATP + CoA <-> phytenoyl-CoA: C41H68N7O17P3S + AMP + diphosphate(3-) | intracellular | - | MetaCyc_GHVL_1027_MONOMER | -